Pathway: Nicotinate and nicotinamide metabolism - Zymomonas mobilis subsp. mobilis ATCC 29191
KEGG pathway zmb00760
Organism: Zymomonas mobilis subsp. mobilis ATCC 29191 (Prokaryotes > Bacteria > Alphaproteobacteria > Zymomonas)
Genes are placed on KEGG's reference pathway by orthology. The organism may not use every step.
Class: Metabolism > Metabolism of cofactors and vitamins

NAD biosynthesis, aspartate => quinolinate => NAD (module M00115, complete in this genome)
1) L-Aspartate => Iminoaspartate. L-Aspartate + Oxygen <=> Iminoaspartate + Hydrogen peroxide (R00481, EC 1.4.3.16). Catalysed by L-aspartate oxidase: ZZ6_1061.
2) Iminoaspartate => Quinolinate. Quinolinate + 2 H2O + Orthophosphate <=> Iminoaspartate + Glycerone phosphate (R04292, EC 2.5.1.72). Catalysed by quinolinate synthase: ZZ6_1276.
3) Quinolinate => Nicotinate D-ribonucleotide. Nicotinate D-ribonucleotide + Diphosphate + CO2 <=> Quinolinate + 5-Phospho-alpha-D-ribose 1-diphosphate (R03348, EC 2.4.2.19). Catalysed by nicotinate-nucleotide pyrophosphorylase (carboxylating): ZZ6_1277.
4) Nicotinate D-ribonucleotide <=> Deamino-NAD+. ATP + Nicotinate D-ribonucleotide <=> Diphosphate + Deamino-NAD+ (R03005, EC 2.7.7.18). Catalysed by nicotinate-nucleotide adenylyltransferase: ZZ6_1453.
5) Deamino-NAD+ => NAD+. ATP + Deamino-NAD+ + Ammonia <=> AMP + Diphosphate + NAD+ (R00189, EC 6.3.1.5). Catalysed by NAD+ synthase: ZZ6_0401.

Further reactions
* Succinate semialdehyde => Succinate. Succinate semialdehyde + NAD+ + H2O <=> Succinate + NADH + H+ (R00713, EC 1.2.1.16). Catalysed by succinate-semialdehyde dehydrogenase / glutarate-semialdehyde dehydrogenase: ZZ6_1369.
* Succinate semialdehyde => Succinate. Succinate semialdehyde + NADP+ + H2O <=> Succinate + NADPH + H+ (R00714, EC 1.2.1.16, 1.2.1.79). Catalysed by succinate-semialdehyde dehydrogenase / glutarate-semialdehyde dehydrogenase: ZZ6_1369.
* Nicotinate D-ribonucleotide => Nicotinate D-ribonucleoside. Nicotinate D-ribonucleotide + H2O <=> Nicotinate D-ribonucleoside + Orthophosphate (R03346, EC 3.1.3.5). Catalysed by 5'/3'-nucleotidase: ZZ6_0322.
* Deamino-NAD+ => Nicotinate D-ribonucleotide. Deamino-NAD+ + H2O <=> AMP + Nicotinate D-ribonucleotide (R03004, EC 3.6.1.9). Catalysed by nucleoside triphosphate diphosphatase: ZZ6_0226.
* NAD+ => Nicotinamide D-ribonucleotide. NAD+ + H2O <=> AMP + Nicotinamide D-ribonucleotide (R00103, EC 3.6.1.9). Catalysed by nucleoside triphosphate diphosphatase: ZZ6_0226.
* Nicotinamide D-ribonucleotide <=> NAD+. ATP + Nicotinamide D-ribonucleotide <=> Diphosphate + NAD+ (R00137, EC 2.7.7.18). Catalysed by nicotinate-nucleotide adenylyltransferase: ZZ6_1453.
* NAD+ => NADP+. ATP + NAD+ <=> ADP + NADP+ (R00104, EC 2.7.1.23). Catalysed by NAD+ kinase: ZZ6_0022.
* Nicotinamide D-ribonucleotide => Nicotinate D-ribonucleotide. Nicotinamide D-ribonucleotide + H2O <=> Nicotinate D-ribonucleotide + Ammonia (R02322, EC 3.5.1.42). Catalysed by nicotinamide-nucleotide amidase: ZZ6_0198.
* Nicotinamide D-ribonucleotide => Nicotinamide-beta-riboside. Nicotinamide D-ribonucleotide + H2O <=> Nicotinamide-beta-riboside + Orthophosphate (R02323, EC 3.1.3.5). Catalysed by 5'/3'-nucleotidase: ZZ6_0322.

Modules complete in this genome
* NAD biosynthesis, aspartate => quinolinate => NAD (M00115)
